Reactions with no subsystem in an organism or community that the file does not name (part 2 of 3)
Subsystem of PnecC-FNE-F8 (celawson87/reverseEcology), a genome-scale metabolic model of an organism or community that the file does not name. It holds 322 reactions and 113 genes.

112. glycerol-3-phosphate acyltransferase (C18:1) (rxn08552_c), EC 2.3.1.15
   Glycerol-3-phosphate + Octadecenoyl-ACP → ACP + 1-octadec-11-enoyl-sn-glycerol 3-phosphate  (cytosol)
   Genes: PnecC-FNE-F8_CDS_2872 and PnecC-FNE-F8_CDS_3550

113. 1-octadec-7-enoyl-sn-glycerol 3-phosphate O-acyltransferase (n-C18:1) (rxn08089_c), EC 2.3.1.51
   Octadecenoyl-ACP + 1-octadec-11-enoyl-sn-glycerol 3-phosphate → ACP + 1,2-dioctadec-11-enoyl-sn-glycerol 3-phosphate  (cytosol)
   Genes: PnecC-FNE-F8_CDS_3224

114. CDP-diacylglycerol synthetase (n-C18:1) (rxn08312_c), EC 2.7.7.41
   CTP + 1,2-dioctadec-11-enoyl-sn-glycerol 3-phosphate ⇌ PPi + CDP-1,2-dioctadec-11-enoylglycerol  (cytosol)
   Genes: PnecC-FNE-F8_CDS_3399

115. Phosphatidylserine syntase (n-C18:1) (rxn09211_c), EC 2.7.8.8
   L-Serine + CDP-1,2-dioctadec-11-enoylglycerol → CMP + H+ + phosphatidylserine dioctadec-11-enoyl  (cytosol)
   Genes: PnecC-FNE-F8_CDS_2607

116. Phosphatidylserine decarboxylase (n-C18:1) (rxn09203_c), EC 4.1.1.65
   2 H+ + phosphatidylserine dioctadec-11-enoyl ⇌ CO2 + phosphatidylethanolamine dioctadec-11-enoyl  (cytosol)
   Genes: PnecC-FNE-F8_CDS_2608

117. diacylglycerol kinase (n-C18:1) (rxn08300_c), EC 2.7.1.107
   ATP + 1,2-Diacyl-sn-glycerol dioctadec-11-enoyl ⇌ ADP + 1,2-dioctadec-11-enoyl-sn-glycerol 3-phosphate  (cytosol)
   Genes: PnecC-FNE-F8_CDS_3227

118. glycerol-3-phosphate acyltransferase (C14:0) (rxn08547_c), EC 2.3.1.15
   Glycerol-3-phosphate + Myristoyl-ACP → ACP + 1-tetradecanoyl-sn-glycerol 3-phosphate  (cytosol)
   Genes: PnecC-FNE-F8_CDS_2872 and PnecC-FNE-F8_CDS_3550

119. 1-tetradecanoyl-sn-glycerol 3-phosphate O-acyltransferase (n-C14:0) (rxn08084_c), EC 2.3.1.51
   Myristoyl-ACP + 1-tetradecanoyl-sn-glycerol 3-phosphate → ACP + 1,2-ditetradecanoyl-sn-glycerol 3-phosphate  (cytosol)
   Genes: PnecC-FNE-F8_CDS_3224

120. Lysophospholipase L2 (2-acylglycerophosphotidate, n-C14:0) (rxn08818_c), EC 3.1.1.5
   H2O + 2-tetradecanoyl-sn-glycerol 3-phosphate ⇌ H+ + Glycerol-3-phosphate + Myristic acid  (cytosol)
   Genes: PnecC-FNE-F8_CDS_3637 or PnecC-FNE-F8_CDS_4668 or PnecC-FNE-F8_CDS_4271

121. Phosphatidylglycerol synthase (n-C12:0) (rxn09108_c), EC 2.7.8.5
   Glycerol-3-phosphate + CDP-1,2-didodecanoylglycerol ⇌ CMP + Phosphatidylglycerophosphate didodecanoyl  (cytosol)
   Genes: PnecC-FNE-F8_CDS_3531

122. phosphatidylglycerol phosphate phosphatase (n-C14:0) (rxn09101_c), EC 3.1.3.27
   H2O + Phosphatidylglycerophosphate didodecanoyl → Phosphate + H+ + Phosphatidylglycerol didodecanoyl  (cytosol)
   Genes: PnecC-FNE-F8_CDS_2804

123. Lysophospholipase L1 (2-acylglycerophosphotidate, n-C12:0) (periplasm) (rxn08796_c), EC 3.1.1.5
   H2O + 1-dodecanoyl-sn-glycerol 3-phosphate ⇌ H+ + Glycerol-3-phosphate + ddca  (cytosol)
   Genes: PnecC-FNE-F8_CDS_3637 or PnecC-FNE-F8_CDS_4668 or PnecC-FNE-F8_CDS_4271

124. Lysophospholipase L2 (2-acylglycerophosphotidate, n-C16:0) (rxn08820_c), EC 3.1.1.5
   H2O + 2-hexadecanoyl-sn-glycerol 3-phosphate ⇌ H+ + Glycerol-3-phosphate + Palmitate  (cytosol)
   Genes: PnecC-FNE-F8_CDS_3637 or PnecC-FNE-F8_CDS_4668 or PnecC-FNE-F8_CDS_4271

125. glycerol-3-phosphate acyltransferase (C14:1) (rxn08548_c), EC 2.3.1.15
   Glycerol-3-phosphate + Tetradecenoyl-ACP → ACP + 1-tetradec-7-enoyl-sn-glycerol 3-phosphate  (cytosol)
   Genes: PnecC-FNE-F8_CDS_2872 and PnecC-FNE-F8_CDS_3550

126. 1-tetradec-7-enoyl-sn-glycerol 3-phosphate O-acyltransferase (n-C14:1) (rxn08085_c), EC 2.3.1.51
   Tetradecenoyl-ACP + 1-tetradec-7-enoyl-sn-glycerol 3-phosphate → ACP + 1,2-ditetradec-7-enoyl-sn-glycerol 3-phosphate  (cytosol)
   Genes: PnecC-FNE-F8_CDS_3224

127. CDP-diacylglycerol synthetase (n-C14:1) (rxn08308_c), EC 2.7.7.41
   CTP + 1,2-ditetradec-7-enoyl-sn-glycerol 3-phosphate ⇌ PPi + CDP-1,2-ditetradec-7-enoylglycerol  (cytosol)
   Genes: PnecC-FNE-F8_CDS_3399

128. Phosphatidylserine syntase (n-C14:1) (rxn09207_c), EC 2.7.8.8
   L-Serine + CDP-1,2-ditetradec-7-enoylglycerol → CMP + H+ + phosphatidylserine ditetradec-7-enoyl  (cytosol)
   Genes: PnecC-FNE-F8_CDS_2607

129. Phosphatidylserine decarboxylase (n-C14:1) (rxn09199_c), EC 4.1.1.65
   2 H+ + phosphatidylserine ditetradec-7-enoyl ⇌ CO2 + phosphatidylethanolamine ditetradec-7-enoyl  (cytosol)
   Genes: PnecC-FNE-F8_CDS_2608

130. diacylglycerol kinase (n-C14:1) (rxn08296_c), EC 2.7.1.107
   ATP + 1,2-Diacyl-sn-glycerol ditetradec-7-enoyl ⇌ ADP + 1,2-ditetradec-7-enoyl-sn-glycerol 3-phosphate  (cytosol)
   Genes: PnecC-FNE-F8_CDS_3227

131. Lysophospholipase L1 (2-acylglycerophosphotidate, n-C14:1) (periplasm) (rxn08798_c), EC 3.1.1.5
   H2O + 1-tetradec-7-enoyl-sn-glycerol 3-phosphate → H+ + Glycerol-3-phosphate + tetradecenoate  (cytosol)
   Genes: PnecC-FNE-F8_CDS_3637 or PnecC-FNE-F8_CDS_4668 or PnecC-FNE-F8_CDS_4271

132. glycerol-3-phosphate acyltransferase (C12:0) (rxn08546_c), EC 2.3.1.15
   Glycerol-3-phosphate + Dodecanoyl-ACP → ACP + 1-dodecanoyl-sn-glycerol 3-phosphate  (cytosol)
   Genes: PnecC-FNE-F8_CDS_2872 and PnecC-FNE-F8_CDS_3550

133. 1-tetradecanoyl-sn-glycerol 3-phosphate O-acyltransferase (n-C12:0) (rxn08083_c), EC 2.3.1.51
   Dodecanoyl-ACP + 1-dodecanoyl-sn-glycerol 3-phosphate → ACP + 1,2-didodecanoyl-sn-glycerol 3-phosphate  (cytosol)
   Genes: PnecC-FNE-F8_CDS_3224

134. diacylglycerol kinase (n-C12:0) (rxn08294_c), EC 2.7.1.107
   ATP + 1,2-Diacyl-sn-glycerol didodecanoyl ⇌ ADP + 1,2-didodecanoyl-sn-glycerol 3-phosphate  (cytosol)
   Genes: PnecC-FNE-F8_CDS_3227

135. CDP-diacylglycerol synthetase (n-C12:0) (rxn08306_c), EC 2.7.7.41
   CTP + 1,2-didodecanoyl-sn-glycerol 3-phosphate ⇌ PPi + CDP-1,2-didodecanoylglycerol  (cytosol)
   Genes: PnecC-FNE-F8_CDS_3399

136. Phosphatidylserine syntase (n-C12:0) (rxn09205_c), EC 2.7.8.8
   L-Serine + CDP-1,2-didodecanoylglycerol → CMP + H+ + phosphatidylserine didodecanoyl  (cytosol)
   Genes: PnecC-FNE-F8_CDS_2607

137. Phosphatidylserine decarboxylase (n-C12:0) (rxn09197_c), EC 4.1.1.65
   2 H+ + phosphatidylserine didodecanoyl ⇌ CO2 + phosphatidylethanolamine didodecanoyl  (cytosol)
   Genes: PnecC-FNE-F8_CDS_2608

138. Phosphatidylglycerol synthase (n-C16:1) (rxn09112_c), EC 2.7.8.5
   Glycerol-3-phosphate + CDP-1,2-dihexadec-9-enoylglycerol ⇌ CMP + Phosphatidylglycerophosphate dihexadec-9-enoyl  (cytosol)
   Genes: PnecC-FNE-F8_CDS_3531

139. phosphatidylglycerol phosphate phosphatase (n-C16:1) (rxn09105_c), EC 3.1.3.27
   H2O + Phosphatidylglycerophosphate dihexadec-9-enoyl → Phosphate + H+ + Phosphatidylglycerol dihexadec-9-enoyl  (cytosol)
   Genes: PnecC-FNE-F8_CDS_2804

140. palmitoyl-glycerol-3-phosphate O-acyltransferase (rxn10202_c), EC 2.3.1.15
   Glycerol-3-phosphate + Palmitoyl-CoA → CoA + 1-hexadecanoyl-sn-glycerol 3-phosphate  (cytosol)
   Genes: PnecC-FNE-F8_CDS_2872 and PnecC-FNE-F8_CDS_3550

141. palmitoyl-1-acylglycerol-3-phosphate O-acyltransferase (rxn10211_c), EC 2.3.1.51
   Palmitoyl-CoA + 1-hexadecanoyl-sn-glycerol 3-phosphate → CoA + 1,2-dihexadecanoyl-sn-glycerol 3-phosphate  (cytosol)
   Genes: PnecC-FNE-F8_CDS_3224

142. diacylglycerol kinase (n-C16:0) (rxn08297_c), EC 2.7.1.107
   ATP + 1,2-Diacyl-sn-glycerol dihexadecanoyl ⇌ ADP + 1,2-dihexadecanoyl-sn-glycerol 3-phosphate  (cytosol)
   Genes: PnecC-FNE-F8_CDS_3227

143. CDP-diacylglycerol synthetase (n-C16:0) (rxn08309_c), EC 2.7.7.41
   CTP + 1,2-dihexadecanoyl-sn-glycerol 3-phosphate ⇌ PPi + CDP-1,2-dihexadecanoylglycerol  (cytosol)
   Genes: PnecC-FNE-F8_CDS_3399

144. Phosphatidylserine syntase (n-C16:0) (rxn09208_c), EC 2.7.8.8
   L-Serine + CDP-1,2-dihexadecanoylglycerol → CMP + H+ + phosphatidylserine dihexadecanoyl  (cytosol)
   Genes: PnecC-FNE-F8_CDS_2607

145. Phosphatidylserine decarboxylase (n-C16:0) (rxn09200_c), EC 4.1.1.65
   2 H+ + phosphatidylserine dihexadecanoyl ⇌ CO2 + phosphatidylethanolamine dihexadecanoyl  (cytosol)
   Genes: PnecC-FNE-F8_CDS_2608

146. 1-hexadecanoyl-sn-glycerol 3-phosphate O-acyltransferase (n-C16:0) (rxn08086_c), EC 2.3.1.51
   Palmitoyl-ACP + 1-hexadecanoyl-sn-glycerol 3-phosphate → ACP + 1,2-dihexadecanoyl-sn-glycerol 3-phosphate  (cytosol)
   Genes: PnecC-FNE-F8_CDS_3224

147. glycerol-3-phosphate acyltransferase (C16:1) (rxn08550_c), EC 2.3.1.15
   Glycerol-3-phosphate + Hexadecenoyl-ACP → ACP + 1-hexadec-9-enoyl-sn-glycerol 3-phosphate  (cytosol)
   Genes: PnecC-FNE-F8_CDS_2872 and PnecC-FNE-F8_CDS_3550

148. 1-hexadec-7-enoyl-sn-glycerol 3-phosphate O-acyltransferase (n-C16:1) (rxn08087_c), EC 2.3.1.51
   Hexadecenoyl-ACP + 1-hexadec-9-enoyl-sn-glycerol 3-phosphate → ACP + 1,2-dihexadec-9-enoyl-sn-glycerol 3-phosphate  (cytosol)
   Genes: PnecC-FNE-F8_CDS_3224

149. diacylglycerol kinase (n-C16:1) (rxn08298_c), EC 2.7.1.107
   ATP + 1,2-Diacyl-sn-glycerol dihexadec-9-enoyl ⇌ ADP + 1,2-dihexadec-9-enoyl-sn-glycerol 3-phosphate  (cytosol)
   Genes: PnecC-FNE-F8_CDS_3227

150. CDP-diacylglycerol synthetase (n-C16:1) (rxn08310_c), EC 2.7.7.41
   CTP + 1,2-dihexadec-9-enoyl-sn-glycerol 3-phosphate ⇌ PPi + CDP-1,2-dihexadec-9-enoylglycerol  (cytosol)
   Genes: PnecC-FNE-F8_CDS_3399

151. Phosphatidylserine syntase (n-C16:1) (rxn09209_c), EC 2.7.8.8
   L-Serine + CDP-1,2-dihexadec-9-enoylglycerol → CMP + H+ + phosphatidylserine dihexadec-9-enoyl  (cytosol)
   Genes: PnecC-FNE-F8_CDS_2607

152. Phosphatidylserine decarboxylase (n-C16:1) (rxn09201_c), EC 4.1.1.65
   2 H+ + phosphatidylserine dihexadec-9-enoyl ⇌ CO2 + phosphatidylethanolamine dihexadec-9enoyl  (cytosol)
   Genes: PnecC-FNE-F8_CDS_2608

153. Lysophospholipase L1 (2-acylglycerophosphoethanolamine, n-C14:1) (periplasm) (rxn08805_c), EC 3.1.1.5
   H2O + 1-Acyl-sn-glycero-3-phosphoethanolamine tetradec-7-enoyl ⇌ H+ + Glycerophosphoethanolamine + tetradecenoate  (cytosol)
   Genes: PnecC-FNE-F8_CDS_3637 or PnecC-FNE-F8_CDS_4668 or PnecC-FNE-F8_CDS_4271

154. Lysophospholipase L1 (2-acylglycerophosphoethanolamine, n-C16:1) (periplasm) (rxn08807_c), EC 3.1.1.5
   H2O + 1-Acyl-sn-glycero-3-phosphoethanolamine hexadec-9-enoyl ⇌ H+ + Glycerophosphoethanolamine + hexadecenoate  (cytosol)
   Genes: PnecC-FNE-F8_CDS_3637 or PnecC-FNE-F8_CDS_4668 or PnecC-FNE-F8_CDS_4271

155. Lysophospholipase L1 (2-acylglycerophosphoethanolamine, n-C18:1) (periplasm) (rxn08809_c), EC 3.1.1.5
   H2O + L-2-Lysophosphatidylethanolamine ⇌ H+ + Glycerophosphoethanolamine + octadecenoate  (cytosol)
   Genes: PnecC-FNE-F8_CDS_3637 or PnecC-FNE-F8_CDS_4668 or PnecC-FNE-F8_CDS_4271

156. Lysophospholipase L2 (2-acylglycerophosphoethanolamine, n-C18:1) (rxn08844_c), EC 3.1.1.5
   H2O + 2-Acyl-sn-glycero-3-phosphoethanolamine octadec-11-enoyl ⇌ H+ + Glycerophosphoethanolamine + octadecenoate  (cytosol)
   Genes: PnecC-FNE-F8_CDS_3637 or PnecC-FNE-F8_CDS_4668 or PnecC-FNE-F8_CDS_4271

157. Lysophospholipase L1 (2-acylglycerophosphoethanolamine, n-C12:0) (periplasm) (rxn08803_c), EC 3.1.1.5
   H2O + 1-Acyl-sn-glycero-3-phosphoethanolamine dodecanoyl ⇌ H+ + Glycerophosphoethanolamine + ddca  (cytosol)
   Genes: PnecC-FNE-F8_CDS_3637 or PnecC-FNE-F8_CDS_4668 or PnecC-FNE-F8_CDS_4271

158. Lysophospholipase L1 (2-acylglycerophosphoethanolamine, n-C18:0) (periplasm) (rxn08808_c), EC 3.1.1.5
   H2O + 2-Acyl-sn-glycero-3-phosphoethanolamine (n-C18:0) ⇌ H+ + Glycerophosphoethanolamine + ocdca  (cytosol)
   Genes: PnecC-FNE-F8_CDS_3637 or PnecC-FNE-F8_CDS_4668 or PnecC-FNE-F8_CDS_4271

159. Lysophospholipase L1 (2-acylglycerophosphoethanolamine, n-C16:0) (periplasm) (rxn08806_c), EC 3.1.1.5
   H2O + 1-Acyl-sn-glycero-3-phosphoethanolamine hexadecanoyl ⇌ H+ + Palmitate + Glycerophosphoethanolamine  (cytosol)
   Genes: PnecC-FNE-F8_CDS_3637 or PnecC-FNE-F8_CDS_4668 or PnecC-FNE-F8_CDS_4271

160. Lysophospholipase L2 (2-acylglycerophosphoethanolamine, n-C16:0) (rxn08841_c), EC 3.1.1.5
   H2O + 2-Acyl-sn-glycero-3-phosphoethanolamine (n-C16:0) ⇌ H+ + Palmitate + Glycerophosphoethanolamine  (cytosol)
   Genes: PnecC-FNE-F8_CDS_3637 or PnecC-FNE-F8_CDS_4668 or PnecC-FNE-F8_CDS_4271

161. Lysophospholipase L2 (2-acylglycerophosphoglycerol, n-C16:0) (rxn08848_c), EC 3.1.1.5
   H2O + 2-Acyl-sn-glycero-3-phosphoglycerol hexadecanoyl ⇌ H+ + Palmitate + Glycerophosphoglycerol  (cytosol)
   Genes: PnecC-FNE-F8_CDS_3637 or PnecC-FNE-F8_CDS_4668 or PnecC-FNE-F8_CDS_4271

162. Lysophospholipase L1 (2-acylglycerophosphoglycerol, n-C16:0) (periplasm) (rxn08813_c), EC 3.1.1.5
   H2O + 1-Acyl-sn-glycero-3-phosphoglycerol hexadecanoyl ⇌ H+ + Palmitate + Glycerophosphoglycerol  (cytosol)
   Genes: PnecC-FNE-F8_CDS_3637 or PnecC-FNE-F8_CDS_4668 or PnecC-FNE-F8_CDS_4271

163. Lysophospholipase L2 (2-acylglycerophosphoglycerol, n-C18:0) (rxn08850_c), EC 3.1.1.5
   H2O + 2-Acyl-sn-glycero-3-phosphoglycerol octadecanoyl ⇌ H+ + ocdca + Glycerophosphoglycerol  (cytosol)
   Genes: PnecC-FNE-F8_CDS_3637 or PnecC-FNE-F8_CDS_4668 or PnecC-FNE-F8_CDS_4271

164. Lysophospholipase L2 (2-acylglycerophosphoethanolamine, n-C18:0) (rxn08843_c), EC 3.1.1.5
   H2O + 2-Acyl-sn-glycero-3-phosphoethanolamine (n-C18:0) ⇌ H+ + Glycerophosphoethanolamine + ocdca  (cytosol)
   Genes: PnecC-FNE-F8_CDS_3637 or PnecC-FNE-F8_CDS_4668 or PnecC-FNE-F8_CDS_4271

165. Lysophospholipase L2 (2-acylglycerophosphoethanolamine, n-C12:0) (rxn08838_c), EC 3.1.1.5
   H2O + 2-Acyl-sn-glycero-3-phosphoethanolamine dodecanoyl ⇌ H+ + Glycerophosphoethanolamine + ddca  (cytosol)
   Genes: PnecC-FNE-F8_CDS_3637 or PnecC-FNE-F8_CDS_4668 or PnecC-FNE-F8_CDS_4271

166. Lysophospholipase L2 (2-acylglycerophosphoethanolamine, n-C16:1) (rxn08842_c), EC 3.1.1.5
   H2O + 2-Acyl-sn-glycero-3-phosphoethanolamine hexadec-9-enoyl ⇌ H+ + Glycerophosphoethanolamine + hexadecenoate  (cytosol)
   Genes: PnecC-FNE-F8_CDS_3637 or PnecC-FNE-F8_CDS_4668 or PnecC-FNE-F8_CDS_4271

167. Lysophospholipase L1 (2-acylglycerophosphoethanolamine, n-C14:0) (periplasm) (rxn08804_c), EC 3.1.1.5
   H2O + 1-Acyl-sn-glycero-3-phosphoethanolamine tetradecanoyl ⇌ H+ + Glycerophosphoethanolamine + Myristic acid  (cytosol)
   Genes: PnecC-FNE-F8_CDS_3637 or PnecC-FNE-F8_CDS_4668 or PnecC-FNE-F8_CDS_4271

168. Lysophospholipase L2 (2-acylglycerophosphoethanolamine, n-C14:0) (rxn08839_c), EC 3.1.1.5
   H2O + 2-Acyl-sn-glycero-3-phosphoethanolamine tetradecanoyl ⇌ H+ + Glycerophosphoethanolamine + Myristic acid  (cytosol)
   Genes: PnecC-FNE-F8_CDS_3637 or PnecC-FNE-F8_CDS_4668 or PnecC-FNE-F8_CDS_4271

169. Lysophospholipase L1 (2-acylglycerophosphoglycerol, n-C14:0) (periplasm) (rxn08811_c), EC 3.1.1.5
   H2O + 1-Acyl-sn-glycero-3-phosphoglycerol tetradecanoyl ⇌ H+ + Glycerophosphoglycerol + Myristic acid  (cytosol)
   Genes: PnecC-FNE-F8_CDS_3637 or PnecC-FNE-F8_CDS_4668 or PnecC-FNE-F8_CDS_4271

170. Lysophospholipase L1 (2-acylglycerophosphoglycerol, n-C12:0) (periplasm) (rxn08810_c), EC 3.1.1.5
   H2O + 1-Acyl-sn-glycero-3-phosphoglycerol dodecanoyl ⇌ H+ + ddca + Glycerophosphoglycerol  (cytosol)
   Genes: PnecC-FNE-F8_CDS_3637 or PnecC-FNE-F8_CDS_4668 or PnecC-FNE-F8_CDS_4271

171. Lysophospholipase L2 (2-acylglycerophosphoglycerol, n-C12:0) (rxn08845_c), EC 3.1.1.5
   H2O + 2-Acyl-sn-glycero-3-phosphoglycerol dodecanoyl ⇌ H+ + ddca + Glycerophosphoglycerol  (cytosol)
   Genes: PnecC-FNE-F8_CDS_3637 or PnecC-FNE-F8_CDS_4668 or PnecC-FNE-F8_CDS_4271

172. Lysophospholipase L2 (2-acylglycerophosphoglycerol, n-C16:1) (rxn08849_c), EC 3.1.1.5
   H2O + 2-Acyl-sn-glycero-3-phosphoglycerol hexadec-9-enoyl ⇌ H+ + Glycerophosphoglycerol + hexadecenoate  (cytosol)
   Genes: PnecC-FNE-F8_CDS_3637 or PnecC-FNE-F8_CDS_4668 or PnecC-FNE-F8_CDS_4271

173. Lysophospholipase L2 (2-acylglycerophosphoglycerol, n-C14:0) (rxn08846_c), EC 3.1.1.5
   H2O + 2-Acyl-sn-glycero-3-phosphoglycerol tetradecanoyl ⇌ H+ + Glycerophosphoglycerol + Myristic acid  (cytosol)
   Genes: PnecC-FNE-F8_CDS_3637 or PnecC-FNE-F8_CDS_4668 or PnecC-FNE-F8_CDS_4271

174. fatty-acid--CoA ligase (hexadecenoate), peroxisomal (rxn09450_c)
   ATP + CoA + H+ + hexadecenoate → PPi + AMP + Hexadecenoyl-CoA  (cytosol)
   Genes: PnecC-FNE-F8_CDS_2750 or PnecC-FNE-F8_CDS_3626 or PnecC-FNE-F8_CDS_2736 or PnecC-FNE-F8_CDS_2772

175. fatty-acid--CoA ligase (octadecenoate) (rxn09448_c)
   ATP + CoA + H+ + octadecenoate → PPi + AMP + Octadecenoyl-CoA  (cytosol)
   Genes: PnecC-FNE-F8_CDS_2750 or PnecC-FNE-F8_CDS_3626 or PnecC-FNE-F8_CDS_2736 or PnecC-FNE-F8_CDS_2772

176. 1-octadecanoyl-sn-glycerol 3-phosphate O-acyltransferase (n-C18:0) (rxn08088_c), EC 2.3.1.51
   Octadecanoyl-ACP + 1-octadecanoyl-sn-glycerol 3-phosphate → ACP + 1,2-dioctadecanoyl-sn-glycerol 3-phosphate  (cytosol)
   Genes: PnecC-FNE-F8_CDS_3224

177. aminopeptidase (rxn12636_c)
   H2O + H+ + met-L-ala-L ⇌ L-Alanine + L-Methionine  (cytosol)
   Genes: PnecC-FNE-F8_CDS_3405 or PnecC-FNE-F8_CDS_3618 or PnecC-FNE-F8_CDS_3674

178. aminopeptidase (rxn12644_c)
   H2O + ala-L-Thr-L ⇌ L-Alanine + L-Threonine  (cytosol)
   Genes: PnecC-FNE-F8_CDS_3674 or PnecC-FNE-F8_CDS_3405 or PnecC-FNE-F8_CDS_3618

179. aminopeptidase (rxn12640_c)
   H2O + ala-L-glu-L ⇌ L-Glutamate + L-Alanine  (cytosol)
   Genes: PnecC-FNE-F8_CDS_3674 or PnecC-FNE-F8_CDS_3405 or PnecC-FNE-F8_CDS_3618

180. (5-Glutamyl)-peptide:amino-acid 5-glutamyltransferase (rxn02792_c), EC 2.3.2.2
   L-Glutamate + H+ + L-3-Cyanoalanine → H2O + CO2 + gamma-Glutamyl-3-aminopropiononitrile  (cytosol)
   Genes: PnecC-FNE-F8_CDS_3801 or PnecC-FNE-F8_CDS_4040

181. aminopeptidase (rxn12634_c)
   H2O + gly-glu-L ⇌ L-Glutamate + Glycine  (cytosol)
   Genes: PnecC-FNE-F8_CDS_3674 or PnecC-FNE-F8_CDS_3405 or PnecC-FNE-F8_CDS_3618

182. 10-Formyltetrahydrofolate:L-glutamate ligase (ADP-forming) (rxn01210_c), EC 6.3.2.12, 6.3.2.17
   ATP + L-Glutamate + 10-Formyltetrahydrofolate → ADP + Phosphate + H+ + 10-Formyl-THF-L-glutamate  (cytosol)
   Genes: PnecC-FNE-F8_CDS_47 and PnecC-FNE-F8_CDS_47

183. aminopeptidase (rxn12637_c), EC 3.4.13.18
   H2O + gly-asp-L ⇌ Glycine + L-Aspartate  (cytosol)
   Genes: PnecC-FNE-F8_CDS_3674 or PnecC-FNE-F8_CDS_3405 or PnecC-FNE-F8_CDS_3618

184. Gly-Cys aminopeptidase (rxn12844_c), EC 3.4.11.2
   H2O + Gly-Cys ⇌ Glycine + L-Cysteine  (cytosol)
   Genes: PnecC-FNE-F8_CDS_3674 or PnecC-FNE-F8_CDS_3405 or PnecC-FNE-F8_CDS_3618

185. aminopeptidase (rxn12645_c)
   H2O + gly-asn-L ⇌ Glycine + L-Asparagine  (cytosol)
   Genes: PnecC-FNE-F8_CDS_3674 or PnecC-FNE-F8_CDS_3405 or PnecC-FNE-F8_CDS_3618

186. Gly-Leu aminopeptidase (rxn12845_c), EC 3.4.11.2
   H2O + Gly-Leu ⇌ Glycine + L-Leucine  (cytosol)
   Genes: PnecC-FNE-F8_CDS_3674 or PnecC-FNE-F8_CDS_3405 or PnecC-FNE-F8_CDS_3618

187. aminopeptidase (rxn12641_c), EC 3.4.13.18
   H2O + L-alanylglycine ⇌ Glycine + L-Alanine  (cytosol)
   Genes: PnecC-FNE-F8_CDS_3674 or PnecC-FNE-F8_CDS_3405 or PnecC-FNE-F8_CDS_3618

188. aminopeptidase (rxn12646_c), EC 3.4.13.18
   H2O + Gly-Gln ⇌ Glycine + L-Glutamine  (cytosol)
   Genes: PnecC-FNE-F8_CDS_3674 or PnecC-FNE-F8_CDS_3405 or PnecC-FNE-F8_CDS_3618

189. Gly-Phe aminopeptidase (rxn12846_c), EC 3.4.11.2
   H2O + Gly-Phe ⇌ Glycine + L-Phenylalanine  (cytosol)
   Genes: PnecC-FNE-F8_CDS_3674 or PnecC-FNE-F8_CDS_3405 or PnecC-FNE-F8_CDS_3618

190. Gly-Try aminopeptidase (rxn12847_c), EC 3.4.11.2
   H2O + Gly-Tyr ⇌ Glycine + L-Tyrosine  (cytosol)
   Genes: PnecC-FNE-F8_CDS_3674 or PnecC-FNE-F8_CDS_3405 or PnecC-FNE-F8_CDS_3618

191. aminopeptidase (rxn12635_c), EC 3.4.13.18
   H2O + Gly-Met ⇌ Glycine + L-Methionine  (cytosol)
   Genes: PnecC-FNE-F8_CDS_3674 or PnecC-FNE-F8_CDS_3405 or PnecC-FNE-F8_CDS_3618

192. thiazole phosphate synthesis (rxn09310_c)
   ATP + L-Tyrosine + L-Cysteine + 1-deoxy-D-xylulose5-phosphate → H2O + CO2 + PPi + AMP + L-Alanine + 4-Methyl-5--2-phosphoethyl-thiazole + 4-Hydroxy-benzylalcohol  (cytosol)
   Genes: unknown gene and PnecC-FNE-F8_CDS_2946 and PnecC-FNE-F8_CDS_3434 and unknown genes and PnecC-FNE-F8_CDS_2947

193. aminopeptidase (rxn12633_c), EC 3.4.13.18
   H2O + ala-L-asp-L ⇌ L-Alanine + L-Aspartate  (cytosol)
   Genes: PnecC-FNE-F8_CDS_3674 or PnecC-FNE-F8_CDS_3405 or PnecC-FNE-F8_CDS_3618

194. aminopeptidase (rxn12642_c), EC 3.4.13.18
   H2O + Ala-His ⇌ L-Alanine + L-Histidine  (cytosol)
   Genes: PnecC-FNE-F8_CDS_3674 or PnecC-FNE-F8_CDS_3405 or PnecC-FNE-F8_CDS_3618

195. aminopeptidase (rxn12639_c), EC 3.4.13.18
   H2O + Ala-Gln ⇌ L-Alanine + L-Glutamine  (cytosol)
   Genes: PnecC-FNE-F8_CDS_3674 or PnecC-FNE-F8_CDS_3405 or PnecC-FNE-F8_CDS_3618

196. 2-Methylpropanoyl-CoA:oxygen 2,3-oxidoreductase (rxn01923_c), EC 1.3.99.2
   O2 + 2 Isobutyryl-CoA → 2 H2O + 2 Methacrylyl-CoA  (cytosol)
   Genes: PnecC-FNE-F8_CDS_2783 or PnecC-FNE-F8_CDS_4337 or PnecC-FNE-F8_CDS_2780

197. 10-methyl-trans-undec-2-enoyl-ACP:NAD+ oxidoreductase (A-specific) (rxn05448_c), EC 1.3.1.0
   NADH + H+ + 10-methyl-trans-undec-2-enoyl-ACP → NAD + 10-methyl-undecanoyl-ACP  (cytosol)
   Genes: PnecC-FNE-F8_CDS_3761

198. 10-methyl-undecanoyl-ACP:malonyl-[acyl-carrier-protein] C-acyltransferase (decarboxylating) (rxn05425_c), EC 2.3.1.0
   H+ + Malonyl-acyl-carrierprotein- + 10-methyl-undecanoyl-ACP → CO2 + ACP + 12-methyl-3-oxo-tridecanoyl-ACP  (cytosol)
   Genes: PnecC-FNE-F8_CDS_3549 and PnecC-FNE-F8_CDS_3545

199. 12-methyl-3-oxo-tridecanoyl-ACP:NADP+ oxidoreductase (rxn05426_c), EC 1.1.1.0
   NADPH + H+ + 12-methyl-3-oxo-tridecanoyl-ACP ⇌ NADP + 12-methyl-3-hydroxy-tridecanoyl-ACP  (cytosol)
   Genes: PnecC-FNE-F8_CDS_3854 or PnecC-FNE-F8_CDS_3547 or PnecC-FNE-F8_CDS_2795 or PnecC-FNE-F8_CDS_4512

200. NCAIR synthetase and NCAIR mutase (rxn05229_c)
   ATP + H2CO3 + AIR → ADP + Phosphate + H+ + 5'-Phosphoribosyl-4-carboxy-5-aminoimidazole  (cytosol)
   Genes: PnecC-FNE-F8_CDS_4017 and PnecC-FNE-F8_CDS_4016

201. 3-Oxooctodecanoyl-ACP:malonyl-[acyl-carrier-protein] C-acyltransferase (decarboxylating) (rxn05460_c), EC 2.3.1.0
   H+ + hexadecanoyl-acp + Malonyl-acyl-carrierprotein- → CO2 + ACP + 3-Oxooctodecanoyl-ACP  (cytosol)
   Genes: PnecC-FNE-F8_CDS_3549 and PnecC-FNE-F8_CDS_3545

202. 3-Hydroxyoctodecanoyl-ACP:NADP+ oxidoreductase (rxn05461_c), EC 1.1.1.0
   NADPH + H+ + 3-Oxooctodecanoyl-ACP ⇌ NADP + 3-Hydroxyoctodecanoyl-ACP  (cytosol)
   Genes: PnecC-FNE-F8_CDS_3854 or PnecC-FNE-F8_CDS_3547 or PnecC-FNE-F8_CDS_2795 or PnecC-FNE-F8_CDS_4512

203. Peptidoglycan subunit synthesis (rxn10199_c)
   Undecaprenyl-diphospho-N-acetylmuramoyl--N-acetylglucosamine-L-ala-D-glu-meso-2-6-diaminopimeloyl-D-ala-D-ala + Peptidoglycan polymer (n-1 subunits) ⇌ Bactoprenyl diphosphate + Peptidoglycan polymer (n subunits)  (cytosol)
   Genes: PnecC-FNE-F8_CDS_3161

204. D-Glucose-6-phosphate ketol-isomerase (rxn00558_c), EC 5.3.1.9
   D-glucose-6-phosphate ⇌ D-fructose-6-phosphate  (cytosol)
   Genes: PnecC-FNE-F8_CDS_3213

205. D-Mannose-6-phosphate ketol-isomerase (rxn00559_c), EC 5.3.1.8
   D-mannose-6-phosphate ⇌ D-fructose-6-phosphate  (cytosol)
   Genes: PnecC-FNE-F8_CDS_2885

206. NAD kinase (dTTP) (rxn10060_c), EC 2.7.1.23
   NAD + TTP ⇌ NADP + dTDP  (cytosol)
   Genes: PnecC-FNE-F8_CDS_4610

207. 12-methyl-trans-tetra-dec-2-enoyl-ACP:NAD+ oxidoreductase (A-specific) (rxn05437_c), EC 1.3.1.0
   NADH + H+ + 12-methyl-trans-tetra-dec-2-enoyl-ACP → NAD + 12-methyl-tetra-decanoyl-ACP  (cytosol)
   Genes: PnecC-FNE-F8_CDS_3761

208. 12-methyl-tetra-decanoyl-ACP:malonyl-[acyl-carrier-protein] C-acyltransferase (decarboxylating) (rxn05379_c), EC 2.3.1.0
   H+ + Malonyl-acyl-carrierprotein- + 12-methyl-tetra-decanoyl-ACP → CO2 + ACP + 14-methyl-3-oxo-hexa-decanoyl-ACP  (cytosol)
   Genes: PnecC-FNE-F8_CDS_3549 and PnecC-FNE-F8_CDS_3545

209. 14-methyl-3-oxo-hexa-decanoyl-ACP:NADP+ oxidoreductase (rxn05380_c), EC 1.1.1.0
   NADPH + H+ + 14-methyl-3-oxo-hexa-decanoyl-ACP ⇌ NADP + 14-methyl-3-hydroxy-hexa-decanoyl-ACP  (cytosol)
   Genes: PnecC-FNE-F8_CDS_3854 or PnecC-FNE-F8_CDS_3547 or PnecC-FNE-F8_CDS_2795 or PnecC-FNE-F8_CDS_4512

210. myristoyl-lipoteichoic acid synthesis (n=24), linked, N-acetylglucosamine substituted (rxn10308_c), EC 2.7.8.-
   24 UDP-N-acetylglucosamine + Myristoyllipoteichoic acid (n=24), linked, unsubstituted ⇌ 24 UDP + Myristoyllipoteichoic acid (n=24), linked, N-acetyl-D-glucosamine  (cytosol)
   Genes: PnecC-FNE-F8_CDS_2915

211. Lysophospholipase L2 (2-acylglycerophosphoethanolamine, n-C14:1) (rxn08840_c), EC 3.1.1.5
   H2O + 2-Acyl-sn-glycero-3-phosphoethanolamine tetradec-7-enoyl → H+ + Glycerophosphoethanolamine + tetradecenoate  (cytosol)
   Genes: PnecC-FNE-F8_CDS_3637 or PnecC-FNE-F8_CDS_4668 or PnecC-FNE-F8_CDS_4271

212. FACOAL150(ISO) (rxn05249_c), EC 6.2.1.3
   ATP + CoA + H+ + fa3 → PPi + AMP + fa3coa  (cytosol)
   Genes: PnecC-FNE-F8_CDS_2750 or PnecC-FNE-F8_CDS_3626 or PnecC-FNE-F8_CDS_2736 or PnecC-FNE-F8_CDS_2772

213. Undecaprenyl-diphospho-N-acetylmuramoyl-(N-acetylglucosamine)- (rxn03409_c), EC 6.3.1.2
   ATP + NH3 + Undecaprenyl-diphospho-N-acetylmuramoyl--N-acetylglucosamine-L-ala-D-glu-meso-2-6-diaminopimeloyl-D-ala-D-ala → ADP + Phosphate + H+ + Undecaprenyl-diphospho-N-acetylmuramoyl-(N-acetylglucosamine)-L-alanyl-D-glutaminyl-meso-2,6-diaminopimeloyl-D-alanyl-D-alanine  (cytosol)
   Genes: PnecC-FNE-F8_CDS_2512

214. anteisoheptadecanoyl-lipoteichoic acid synthesis (n=24), linked, N-acetylglucosamine substituted (rxn10311_c), EC 2.7.8.-
   24 UDP-N-acetylglucosamine + Anteisoheptadecanoyllipoteichoic acid (n=24), linked, unsubstituted ⇌ 24 UDP + Anteisoheptadecanoyllipoteichoic acid (n=24), linked, N-acetyl-D-glucosamine  (cytosol)
   Genes: PnecC-FNE-F8_CDS_2915

215. trans-Octodec-2-enoyl-ACP:NAD+ oxidoreductase (A-specific) (rxn05464_c), EC 1.3.1.0
   NADH + H+ + trans-Octodec-2-enoyl-ACP → NAD + Octodecanoyl-ACP  (cytosol)
   Genes: PnecC-FNE-F8_CDS_3761

216. 2-Acetolactate carboxy-lyase (rxn02113_c), EC 4.1.1.5
   H+ + ALCTT → CO2 + ACTN  (cytosol)
   Genes: PnecC-FNE-F8_CDS_3709

217. Lysophospholipase L2 (2-acylglycerophosphoglycerol, n-C14:1) (rxn08847_c), EC 3.1.1.5
   H2O + 2-Acyl-sn-glycero-3-phosphoglycerol tetradec-7-enoyl → H+ + Glycerophosphoglycerol + tetradecenoate  (cytosol)
   Genes: PnecC-FNE-F8_CDS_3637 or PnecC-FNE-F8_CDS_4668 or PnecC-FNE-F8_CDS_4271

218. 13-methyl-trans-tetra-dec-2-enoyl-ACP:NAD+ oxidoreductase (A-specific) (rxn05443_c), EC 1.3.1.0
   NADH + H+ + 13-methyl-trans-tetra-dec-2-enoyl-ACP → NAD + 13-methyl-tetra-decanoyl-ACP  (cytosol)
   Genes: PnecC-FNE-F8_CDS_3761